One subsystem of model_Bpertussis_diamond_auto (BioSystemsUM/merlinv4_paper), a genome-scale metabolic model of an organism or community that the file does not name: 751 reactions and 510 genes (part 3 of 4).

reaction | equation | compartment | EC | gene rule | PMID
L-erythro-4-Hydroxyglutamate + NADH + H+ <=> L-4-Hydroxyglutamate semialdehyde + NAD+ + H2O | L-erythro-4-Hydroxyglutamate + H+ + NADH <=> H2O + NAD+ + L-4-Hydroxyglutamate semialdehyde | inside | 1.2.1.88 | BP0429 | -
L-1-Pyrroline-3-hydroxy-5-carboxylate + NADP+ + 2 H2O <=> L-erythro-4-Hydroxyglutamate + NADPH + H+ | 2 H2O + L-1-Pyrroline-3-hydroxy-5-carboxylate + NADP+ <=> L-erythro-4-Hydroxyglutamate + H+ + NADPH | inside | 1.2.1.88 | BP0429 | -
2,5-Dioxopentanoate + NADP+ + H2O <=> 2-Oxoglutarate + NADPH + H+ | H2O + 2,5-Dioxopentanoate + NADP+ <=> H+ + NADPH + 2-Oxoglutarate | inside | 1.2.1.26, 1.2.1.3 | BP0465 or BP2157 or BP2303 | -
2-Hydroxyglutarate + FAD <=> 2-Oxoglutarate + FADH2 | 2-Hydroxyglutarate + FAD <=> FADH2 + 2-Oxoglutarate | inside | 1.1.99.2 | BP3253 | -
Oxalosuccinate <=> 2-Oxoglutarate + CO2 | Oxalosuccinate <=> 2-Oxoglutarate + CO2 | inside | 1.1.1.42 | BP2488 | -
D-erythro-1-(Imidazol-4-yl)glycerol 3-phosphate <=> 3-(Imidazol-4-yl)-2-oxopropyl phosphate + H2O | D-erythro-1-(Imidazol-4-yl)glycerol 3-phosphate <=> H2O + 3-(Imidazol-4-yl)-2-oxopropyl phosphate | inside | 4.2.1.19 | BP3770 | -
ATP + 2-(Formamido)-N1-(5'-phosphoribosyl)acetamidine <=> ADP + Orthophosphate + Aminoimidazole ribotide | ATP + 2-(Formamido)-N1-(5'-phosphoribosyl)acetamidine <=> ADP + Aminoimidazole ribotide + Orthophosphate | inside | 6.3.3.1 | BP0242 | -
ATP + Aminoimidazole ribotide + HCO3- <=> ADP + Orthophosphate + 5-Carboxyamino-1-(5-phospho-D-ribosyl)imidazole | ATP + Aminoimidazole ribotide + HCO3- <=> 5-Carboxyamino-1-(5-phospho-D-ribosyl)imidazole + ADP + Orthophosphate | inside | 6.3.4.18 | BP1527 | -
5-Carboxyamino-1-(5-phospho-D-ribosyl)imidazole <=> 1-(5-Phospho-D-ribosyl)-5-amino-4-imidazolecarboxylate | 5-Carboxyamino-1-(5-phospho-D-ribosyl)imidazole <=> 1-(5-Phospho-D-ribosyl)-5-amino-4-imidazolecarboxylate | inside | 5.4.99.18 | BP1526 | -
(2R)-3-Sulfolactate + NAD+ <=> 3-Sulfopyruvate + NADH + H+ | (2R)-3-Sulfolactate + NAD+ <=> H+ + NADH + 3-Sulfopyruvate | inside | 1.1.1.37, 1.1.1.337 | BP2365 | -
3-Phospho-D-glycerate + NAD+ <=> 3-Phosphonooxypyruvate + NADH + H+ | NAD+ + 3-Phospho-D-glycerate <=> 3-Phosphonooxypyruvate + H+ + NADH | inside | 1.1.1.95 | BP3271 or BP0155 | -
4-Methyl-2-oxopentanoate + CO2 <=> (2S)-2-Isopropyl-3-oxosuccinate | 4-Methyl-2-oxopentanoate + CO2 <=> (2S)-2-Isopropyl-3-oxosuccinate | inside | 1.1.1.85 | BP2291 or BP1483 | -
(2R,3S)-3-Isopropylmalate + NAD+ <=> (2S)-2-Isopropyl-3-oxosuccinate + NADH + H+ | NAD+ + (2R,3S)-3-Isopropylmalate <=> H+ + NADH + (2S)-2-Isopropyl-3-oxosuccinate | inside | 1.1.1.85 | BP2291 or BP1483 | -
ATP + Carbamate <=> ADP + Carbamoyl phosphate | ATP + Carbamate <=> Carbamoyl phosphate + ADP | inside | 2.7.2.2, 6.3.5.5 | BP1452 or BP1453 | -
Succinyl-CoA + L-Homoserine <=> CoA + O-Succinyl-L-homoserine | L-Homoserine + Succinyl-CoA <=> CoA + O-Succinyl-L-homoserine | inside | 2.3.1.46 | BP0047 | -
(R)-2,3-Dihydroxy-3-methylbutanoate <=> 3-Methyl-2-oxobutanoic acid + H2O | (R)-2,3-Dihydroxy-3-methylbutanoate <=> H2O + 3-Methyl-2-oxobutanoic acid | inside | 4.2.1.9 | BP0289 or BP3043 | -
(R)-3-Hydroxybutanoate + NAD+ <=> Acetoacetate + NADH + H+ | NAD+ + (R)-3-Hydroxybutanoate <=> Acetoacetate + H+ + NADH | inside | 1.1.1.30 | BP2454 or BP0229 | -
(3R)-3-Hydroxypalmitoyl-[acyl-carrier protein] + NADP+ <=> 3-Oxohexadecanoyl-[acp] + NADPH + H+ | NADP+ + (3R)-3-Hydroxypalmitoyl-[acyl-carrier protein] <=> 3-Oxohexadecanoyl-[acp] + H+ + NADPH | inside | 1.1.1.100, 2.3.1.86, 2.3.1.85 | BP2441 or BP0859 or BP1132 | -
Acyl phosphate + sn-Glycerol 3-phosphate <=> 1-Acyl-sn-glycerol 3-phosphate + Orthophosphate | sn-Glycerol 3-phosphate + Acyl phosphate <=> 1-Acyl-sn-glycerol 3-phosphate + Orthophosphate | inside | 2.3.1.275 | BP1718 | -
Phosphatidate + CoA <=> 1-Acyl-sn-glycerol 3-phosphate + Acyl-CoA | Phosphatidate + CoA <=> 1-Acyl-sn-glycerol 3-phosphate + Acyl-CoA | inside | 2.3.1.51 | BP0323 | -
Acyl-CoA + 1-Organyl-2-lyso-sn-glycero-3-phosphocholine <=> CoA + 1-Radyl-2-acyl-sn-glycero-3-phosphocholine | Acyl-CoA + 1-Organyl-2-lyso-sn-glycero-3-phosphocholine <=> 1-Radyl-2-acyl-sn-glycero-3-phosphocholine + CoA | inside | 2.3.1.63, 2.3.1.23 | BP0965 | -
(R)-3-Hydroxyhexanoyl-[acp] + NADP+ <=> 3-Oxohexanoyl-[acp] + NADPH + H+ | (R)-3-Hydroxyhexanoyl-[acp] + NADP+ <=> H+ + NADPH + 3-Oxohexanoyl-[acp] | inside | 1.1.1.100, 2.3.1.86, 2.3.1.85 | BP2441 or BP0859 or BP1132 | -
(3R)-3-Hydroxydecanoyl-[acyl-carrier protein] + NADP+ <=> 3-Oxodecanoyl-[acp] + NADPH | NADP+ + (3R)-3-Hydroxydecanoyl-[acyl-carrier protein] <=> NADPH + 3-Oxodecanoyl-[acp] | inside | 1.1.1.100, 2.3.1.86, 2.3.1.85 | BP2441 or BP0859 or BP1132 | -
ATP + Hexadecanoic acid + CoA <=> AMP + Palmitoyl-CoA + Diphosphate | ATP + Hexadecanoic acid + CoA <=> Diphosphate + AMP + Palmitoyl-CoA | inside | 6.2.1.3 | BP1099 or BP0778 or BP0624 or BP2811 | -
Palmitoyl-CoA + FAD <=> trans-Hexadec-2-enoyl-CoA + FADH2 | FAD + Palmitoyl-CoA <=> trans-Hexadec-2-enoyl-CoA + FADH2 | inside | 1.3.8.7, 1.3.8.8, 1.3.8.9, 1.3.3.6 | BP0640 | -
(S)-3-Hydroxyhexadecanoyl-CoA <=> trans-Hexadec-2-enoyl-CoA + H2O | (S)-3-Hydroxyhexadecanoyl-CoA <=> H2O + trans-Hexadec-2-enoyl-CoA | inside | 4.2.1.74, 4.2.1.17 | BP2677 or BP1808 or BP0309 or BP3198 or BP3277 or BP1782 | -
Palmitoyl-CoA + H2O <=> CoA + Hexadecanoic acid | H2O + Palmitoyl-CoA <=> Hexadecanoic acid + CoA | inside | 3.1.2.22, 3.1.2.2 | BP1733 | -
3-Ketoglutaryl-[acp] methyl ester + NADPH + H+ <=> 3-Hydroxyglutaryl-[acp] methyl ester + NADP+ | H+ + 3-Ketoglutaryl-[acp] methyl ester + NADPH <=> NADP+ + 3-Hydroxyglutaryl-[acp] methyl ester | inside | 1.1.1.100 | BP2441 or BP0859 or BP1132 | -
3-Hydroxyglutaryl-[acp] methyl ester <=> Enoylglutaryl-[acp] methyl ester + H2O | 3-Hydroxyglutaryl-[acp] methyl ester <=> H2O + Enoylglutaryl-[acp] methyl ester | inside | 4.2.1.59 | BP1430 | -
(3R)-3-Hydroxyacyl-[acyl-carrier protein] + NADP+ <=> 3-Oxoacyl-[acyl-carrier protein] + NADPH + H+ | NADP+ + (3R)-3-Hydroxyacyl-[acyl-carrier protein] <=> H+ + NADPH + 3-Oxoacyl-[acyl-carrier protein] | inside | 1.1.1.100 | BP1222 or BP1132 or BP1128 or BP0859 or BP2441 or BP1668 | -
(3R)-3-Hydroxytetradecanoyl-[acyl-carrier protein] + NADP+ <=> 3-Oxotetradecanoyl-[acp] + NADPH + H+ | NADP+ + (3R)-3-Hydroxytetradecanoyl-[acyl-carrier protein] <=> H+ + NADPH + 3-Oxotetradecanoyl-[acp] | inside | 1.1.1.100, 2.3.1.86, 2.3.1.85 | BP2441 or BP0859 or BP1132 | -
3-Ketopimeloyl-[acp] methyl ester + NADPH + H+ <=> 3-Hydroxypimeloyl-[acp] methyl ester + NADP+ | 3-Ketopimeloyl-[acp] methyl ester + H+ + NADPH <=> NADP+ + 3-Hydroxypimeloyl-[acp] methyl ester | inside | 1.1.1.100 | BP2441 or BP0859 or BP1132 | -
3-Hydroxypimeloyl-[acp] methyl ester <=> Enoylpimeloyl-[acp] methyl ester + H2O | 3-Hydroxypimeloyl-[acp] methyl ester <=> H2O + Enoylpimeloyl-[acp] methyl ester | inside | 4.2.1.59 | BP1430 | -
S-Adenosyl-L-methionine + Malonyl-[acyl-carrier protein] <=> S-Adenosyl-L-homocysteine + Malonyl-[acp] methyl ester | S-Adenosyl-L-methionine + Malonyl-[acyl-carrier protein] <=> Malonyl-[acp] methyl ester + S-Adenosyl-L-homocysteine | inside | 2.1.1.197 | BP0599 | -
L-Histidine + 3 S-Adenosyl-L-methionine + H+ <=> Hercynine + 3 S-Adenosyl-L-homocysteine | H+ + L-Histidine + 3 S-Adenosyl-L-methionine <=> Hercynine + 3 S-Adenosyl-L-homocysteine | inside | 2.1.1.44 | BP3515 | -
S-Adenosyl-L-methionine + 2-Methoxy-6-all-trans-polyprenyl-1,4-benzoquinol <=> S-Adenosyl-L-homocysteine + 6-Methoxy-3-methyl-2-all-trans-polyprenyl-1,4-benzoquinol | 2-Methoxy-6-all-trans-polyprenyl-1,4-benzoquinol + S-Adenosyl-L-methionine <=> 6-Methoxy-3-methyl-2-all-trans-polyprenyl-1,4-benzoquinol + S-Adenosyl-L-homocysteine | inside | 2.1.1.201 | BP0161 | -
S-Adenosyl-L-methionine + 3-Demethylubiquinol <=> S-Adenosyl-L-homocysteine + Ubiquinol | S-Adenosyl-L-methionine + 3-Demethylubiquinol <=> Ubiquinol + S-Adenosyl-L-homocysteine | inside | 2.1.1.64 | BP0942 | -
Demethylmenaquinol + S-Adenosyl-L-methionine <=> Menaquinol + S-Adenosyl-L-homocysteine | S-Adenosyl-L-methionine + Demethylmenaquinol <=> Menaquinol + S-Adenosyl-L-homocysteine | inside | 2.1.1.163 | BP0161 | -
S-Adenosyl-L-homocysteine + H2O <=> Adenosine + L-Homocysteine | H2O + S-Adenosyl-L-homocysteine <=> Adenosine + L-Homocysteine | inside | 3.3.1.1 | BP3068 | -
Adenosine + H2O <=> Inosine + Ammonia | H2O + Adenosine <=> Ammonia + Inosine | inside | 3.5.4.4 | BP1148 | -
IMP + H2O <=> Inosine + Orthophosphate | H2O + IMP <=> Inosine + Orthophosphate | inside | 3.1.3.99, 3.1.3.5 | BP1719 | -
AMP + H2O <=> Adenosine + Orthophosphate | H2O + AMP <=> Adenosine + Orthophosphate | inside | 3.1.3.5 | BP1719 | -
ATP + Adenosine <=> ADP + AMP | Adenosine + ATP <=> AMP + ADP | inside | 2.7.1.74, 2.7.1.20 | BP2993 | -
2-Polyprenyl-6-hydroxyphenol + S-Adenosyl-L-methionine <=> 2-Polyprenyl-6-methoxyphenol + S-Adenosyl-L-homocysteine | 2-Polyprenyl-6-hydroxyphenol + S-Adenosyl-L-methionine <=> 2-Polyprenyl-6-methoxyphenol + S-Adenosyl-L-homocysteine | inside | 2.1.1.222 | BP0942 | -
Menaquinone + H+ + NADH <=> Menaquinol + NAD+ | Menaquinone + H+ + NADH <=> NAD+ + Menaquinol | inside | 1.6.5.2 | BP1563 | -
Dimethyl sulfide + Menaquinone + H2O <=> Dimethyl sulfoxide + Menaquinol | H2O + Menaquinone + Dimethyl sulfide <=> Dimethyl sulfoxide + Menaquinol | inside | 1.8.5.3 | BP0675 | -
Trimethylamine + 2 Ferricytochrome c + H2O <=> Trimethylamine N-oxide + 2 Ferrocytochrome c + 2 H+ | H2O + Trimethylamine + 2 Ferricytochrome c <=> 2 H+ + 2 Ferrocytochrome c + Trimethylamine N-oxide | inside | 1.7.2.3 | BP0675 | -
LL-2,6-Diaminoheptanedioate <=> meso-2,6-Diaminoheptanedioate | LL-2,6-Diaminoheptanedioate <=> meso-2,6-Diaminoheptanedioate | inside | 5.1.1.7 | BP3074 | -
meso-2,6-Diaminoheptanedioate <=> L-Lysine + CO2 | meso-2,6-Diaminoheptanedioate <=> L-Lysine + CO2 | inside | 4.1.1.20 | BP3653 | -
ATP + UTP + Ammonia <=> ADP + Orthophosphate + CTP | UTP + Ammonia + ATP <=> ADP + Orthophosphate + CTP | inside | 6.3.4.2 | BP2389 | -
2-C-Methyl-D-erythritol 4-phosphate + CTP <=> 4-(Cytidine 5'-diphospho)-2-C-methyl-D-erythritol + Diphosphate | 2-C-Methyl-D-erythritol 4-phosphate + CTP <=> Diphosphate + 4-(Cytidine 5'-diphospho)-2-C-methyl-D-erythritol | inside | 2.7.7.60 | BP0865 | -
4-(Cytidine 5'-diphospho)-2-C-methyl-D-erythritol + ATP <=> 2-Phospho-4-(cytidine 5'-diphospho)-2-C-methyl-D-erythritol + ADP | 4-(Cytidine 5'-diphospho)-2-C-methyl-D-erythritol + ATP <=> 2-Phospho-4-(cytidine 5'-diphospho)-2-C-methyl-D-erythritol + ADP | inside | 2.7.1.148 | BP3126 | -
2-Phospho-4-(cytidine 5'-diphospho)-2-C-methyl-D-erythritol <=> 2-C-Methyl-D-erythritol 2,4-cyclodiphosphate + CMP | 2-Phospho-4-(cytidine 5'-diphospho)-2-C-methyl-D-erythritol <=> CMP + 2-C-Methyl-D-erythritol 2,4-cyclodiphosphate | inside | 4.6.1.12 | BP0866 | -
1-Hydroxy-2-methyl-2-butenyl 4-diphosphate + H2O + Oxidized flavodoxin <=> 2-C-Methyl-D-erythritol 2,4-cyclodiphosphate + Reduced flavodoxin | H2O + Oxidized flavodoxin + 1-Hydroxy-2-methyl-2-butenyl 4-diphosphate <=> Reduced flavodoxin + 2-C-Methyl-D-erythritol 2,4-cyclodiphosphate | inside | 1.17.7.3 | BP2199 | -
CTP + H2O <=> CMP + Diphosphate | H2O + CTP <=> Diphosphate + CMP | inside | 3.6.1.9, 3.6.1.8, 3.6.1.65 | BP2314 | -
CTP + H2O <=> UTP + Ammonia | H2O + CTP <=> UTP + Ammonia | inside | 3.5.4.13 | BP0185 | -
UTP + D-Glucose 1-phosphate <=> Diphosphate + UDP-glucose | D-Glucose 1-phosphate + UTP <=> Diphosphate + UDP-glucose | inside | 2.7.7.64, 2.7.7.9 | BP3403 | -
UDP-glucose + H2O <=> UMP + D-Glucose 1-phosphate | H2O + UDP-glucose <=> D-Glucose 1-phosphate + UMP | inside | 3.6.1.9, 3.6.1.8, 3.6.1.45 | BP2314 | -
Orotidine 5'-phosphate <=> UMP + CO2 | Orotidine 5'-phosphate <=> UMP + CO2 | inside | 4.1.1.23 | BP3490 | -
UMP + H2O <=> Uridine + Orthophosphate | H2O + UMP <=> Uridine + Orthophosphate | inside | 3.1.3.5 | BP1719 | -
UDP-2,3-bis(3-hydroxytetradecanoyl)glucosamine + H2O <=> UMP + Lipid X | H2O + UDP-2,3-bis(3-hydroxytetradecanoyl)glucosamine <=> Lipid X + UMP | inside | 3.6.1.54 | BP1905 | -
ATP + UMP <=> ADP + UDP | ATP + UMP <=> ADP + UDP | inside | 2.7.4.4, 2.7.4.22, 2.7.4.14 | BP1421 | -
UTP + H2O <=> UMP + Diphosphate | H2O + UTP <=> Diphosphate + UMP | inside | 3.6.1.9, 3.6.1.8 | BP2314 | -
UDPMurNAc(oyl-L-Ala-D-gamma-Glu-L-Lys-D-Ala-D-Ala) + di-trans,poly-cis-Undecaprenyl phosphate <=> UMP + MurAc(oyl-L-Ala-D-gamma-Glu-L-Lys-D-Ala-D-Ala)-diphospho-undecaprenol | di-trans,poly-cis-Undecaprenyl phosphate + UDPMurNAc(oyl-L-Ala-D-gamma-Glu-L-Lys-D-Ala-D-Ala) <=> MurAc(oyl-L-Ala-D-gamma-Glu-L-Lys-D-Ala-D-Ala)-diphospho-undecaprenol + UMP | inside | 2.7.8.13 | BP3026 | -
MurAc(oyl-L-Ala-D-gamma-Glu-L-Lys-D-Ala-D-Ala)-diphospho-undecaprenol + UDP-N-acetyl-alpha-D-glucosamine <=> Undecaprenyl-diphospho-N-acetylmuramoyl-(N-acetylglucosamine)-L-alanyl-gamma-D-glutamyl-L-lysyl-D-alanyl-D-alanine + UDP | MurAc(oyl-L-Ala-D-gamma-Glu-L-Lys-D-Ala-D-Ala)-diphospho-undecaprenol + UDP-N-acetyl-alpha-D-glucosamine <=> Undecaprenyl-diphospho-N-acetylmuramoyl-(N-acetylglucosamine)-L-alanyl-gamma-D-glutamyl-L-lysyl-D-alanyl-D-alanine + UDP | inside | 2.4.1.227 | BP3023 | -
UDP-2,3-bis(3-hydroxytetradecanoyl)glucosamine + Lipid X <=> UDP + Lipid A disaccharide | UDP-2,3-bis(3-hydroxytetradecanoyl)glucosamine + Lipid X <=> Lipid A disaccharide + UDP | inside | 2.4.1.182 | BP1432 | -
ATP + Lipid A disaccharide <=> ADP + 2,3,2'3'-Tetrakis(3-hydroxytetradecanoyl)-D-glucosaminyl-1,6-beta-D-glucosamine 1,4'-bisphosphate | ATP + Lipid A disaccharide <=> ADP + 2,3,2'3'-Tetrakis(3-hydroxytetradecanoyl)-D-glucosaminyl-1,6-beta-D-glucosamine 1,4'-bisphosphate | inside | 2.7.1.130 | BP2766 | -
2,3,2'3'-Tetrakis(3-hydroxytetradecanoyl)-D-glucosaminyl-1,6-beta-D-glucosamine 1,4'-bisphosphate + CMP-3-deoxy-D-manno-octulosonate <=> 3-Deoxy-D-manno-octulosonyl-lipid IV(A) + CMP | 2,3,2'3'-Tetrakis(3-hydroxytetradecanoyl)-D-glucosaminyl-1,6-beta-D-glucosamine 1,4'-bisphosphate + CMP-3-deoxy-D-manno-octulosonate <=> 3-Deoxy-D-manno-octulosonyl-lipid IV(A) + CMP | inside | 2.4.99.12 | BP0095 | -
3-Deoxy-D-manno-octulosonyl-lipid IV(A) + CMP-3-deoxy-D-manno-octulosonate <=> KDO2-lipid IVA + CMP | 3-Deoxy-D-manno-octulosonyl-lipid IV(A) + CMP-3-deoxy-D-manno-octulosonate <=> CMP + KDO2-lipid IVA | inside | 2.4.99.13 | BP0095 | -
UDP-glucose + H2O + 2 NAD+ <=> UDP-glucuronate + 2 NADH + 2 H+ | H2O + 2 NAD+ + UDP-glucose <=> 2 H+ + 2 NADH + UDP-glucuronate | inside | 1.1.1.22 | BP3728 | -
ATP + UDP <=> ADP + UTP | ATP + UDP <=> UTP + ADP | inside | 2.7.4.6 | BP2202 | -
N-Acetylmuramic acid alpha-1-phosphate + UTP <=> UDP-N-acetylmuramate + Diphosphate | UTP + N-Acetylmuramic acid alpha-1-phosphate <=> Diphosphate + UDP-N-acetylmuramate | inside | 2.7.7.99 | BP3327 | -
CTP + 3-Deoxy-D-manno-octulosonate <=> Diphosphate + CMP-3-deoxy-D-manno-octulosonate | 3-Deoxy-D-manno-octulosonate + CTP <=> Diphosphate + CMP-3-deoxy-D-manno-octulosonate | inside | 2.7.7.38 | BP2768 | -
ATP + CMP <=> ADP + CDP | CMP + ATP <=> ADP + CDP | inside | 2.7.4.25, 2.7.4.14 | BP0949 | -
dUDP + Thioredoxin disulfide + H2O <=> Thioredoxin + UDP | H2O + dUDP + Thioredoxin disulfide <=> UDP + Thioredoxin | inside | 1.17.4.1 | BP2983 or BP2984 | -
dGDP + Thioredoxin disulfide + H2O <=> GDP + Thioredoxin | H2O + dGDP + Thioredoxin disulfide <=> GDP + Thioredoxin | inside | 1.17.4.1 | BP2983 or BP2984 | -
ATP + dGMP <=> ADP + dGDP | dGMP + ATP <=> ADP + dGDP | inside | 2.7.4.8, 2.7.4.12 | BP1578 | -
ATP + dGDP <=> ADP + dGTP | ATP + dGDP <=> ADP + dGTP | inside | 2.7.4.6 | BP2202 | -
Propanoyl-CoA + NADP+ <=> Propenoyl-CoA + NADPH + H+ | NADP+ + Propanoyl-CoA <=> H+ + NADPH + Propenoyl-CoA | inside | 1.3.1.84 | BP0659 | -
Electron-transferring flavoprotein + Propanoyl-CoA <=> Reduced electron-transferring flavoprotein + Propenoyl-CoA | Propanoyl-CoA + Electron-transferring flavoprotein <=> Reduced electron-transferring flavoprotein + Propenoyl-CoA | inside | 1.3.8.1 | BP0964 or BP0310 | -
3-Hydroxypropionyl-CoA <=> Propenoyl-CoA + H2O | 3-Hydroxypropionyl-CoA <=> H2O + Propenoyl-CoA | inside | 4.2.1.116, 4.2.1.17 | BP0627 or BP1702 or BP0669 or BP2677 or BP3198 or BP0534 or BP3844 or BP3277 or BP0662 or BP3706 | -
Propanoyl-CoA + NAD+ <=> Propenoyl-CoA + NADH + H+ | NAD+ + Propanoyl-CoA <=> H+ + NADH + Propenoyl-CoA | inside | 1.3.1.95 | BP3308 | -
Glutaryl-CoA + Electron-transferring flavoprotein <=> Crotonoyl-CoA + Reduced electron-transferring flavoprotein + CO2 | Electron-transferring flavoprotein + Glutaryl-CoA <=> Crotonoyl-CoA + Reduced electron-transferring flavoprotein + CO2 | inside | 1.3.8.6 | BP1537 | -
Glutaconyl-1-CoA <=> Crotonoyl-CoA + CO2 | Glutaconyl-1-CoA <=> Crotonoyl-CoA + CO2 | inside | 1.3.8.6, 7.2.4.5 | BP1537 | -
Butanoyl-CoA + NADP+ <=> Crotonoyl-CoA + NADPH + H+ | NADP+ + Butanoyl-CoA <=> Crotonoyl-CoA + H+ + NADPH | inside | 1.3.1.86 | BP0777 | -
(S)-3-Hydroxybutanoyl-CoA <=> Crotonoyl-CoA + H2O | (S)-3-Hydroxybutanoyl-CoA <=> H2O + Crotonoyl-CoA | inside | 4.2.1.17 | BP2677 or BP1782 or BP1808 or BP3198 or BP3277 or BP0309 | -
Butanoyl-CoA + FAD <=> FADH2 + Crotonoyl-CoA | Butanoyl-CoA + FAD <=> Crotonoyl-CoA + FADH2 | inside | 1.3.8.1, 1.3.8.7, 1.3.3.6 | BP0670 | -
(S)-Methylmalonate semialdehyde + CoA + NAD+ <=> Propanoyl-CoA + CO2 + NADH + H+ | NAD+ + (S)-Methylmalonate semialdehyde + CoA <=> H+ + Propanoyl-CoA + NADH + CO2 | inside | 1.2.1.27 | BP1615 or BP2417 | -
Propanoyl-CoA + Orthophosphate <=> Propanoyl phosphate + CoA | Propanoyl-CoA + Orthophosphate <=> Propanoyl phosphate + CoA | inside | 2.3.1.222, 2.3.1.8 | BP1004 | -
ATP + Propanoate <=> ADP + Propanoyl phosphate | ATP + Propanoate <=> ADP + Propanoyl phosphate | inside | 2.7.2.1, 2.7.2.15 | BP1003 | -
ATP + Propanoate + CoA <=> AMP + Diphosphate + Propanoyl-CoA | ATP + Propanoate + CoA <=> Diphosphate + AMP + Propanoyl-CoA | inside | 6.2.1.1, 6.2.1.17 | BP2409 or BP2377 | -
(2S,3S)-3-Hydroxy-2-methylbutanoyl-CoA + NAD+ <=> 2-Methylacetoacetyl-CoA + NADH + H+ | (2S,3S)-3-Hydroxy-2-methylbutanoyl-CoA + NAD+ <=> H+ + NADH + 2-Methylacetoacetyl-CoA | inside | 1.1.1.35, 1.1.1.178 | BP2770 or BP2770 | -
cis-2-Chloro-4-carboxymethylenebut-2-en-1,4-olide + H2O <=> 2-Chloromaleylacetate | H2O + cis-2-Chloro-4-carboxymethylenebut-2-en-1,4-olide <=> 2-Chloromaleylacetate | inside | 3.1.1.45 | BP2713 or BP1256 | -
L-Homoserine + NADP+ <=> L-Aspartate 4-semialdehyde + NADPH + H+ | NADP+ + L-Homoserine <=> H+ + L-Aspartate 4-semialdehyde + NADPH | inside | 1.1.1.3 | BP2784 | -
L-Homoserine + NAD+ <=> L-Aspartate 4-semialdehyde + NADH + H+ | NAD+ + L-Homoserine <=> H+ + L-Aspartate 4-semialdehyde + NADH | inside | 1.1.1.3 | BP2784 | -
1,3-Diaminopropane + L-Aspartate 4-semialdehyde + NADPH + H+ <=> Carboxynorspermidine + H2O + NADP+ | 1,3-Diaminopropane + H+ + L-Aspartate 4-semialdehyde + NADPH <=> H2O + NADP+ + Carboxynorspermidine | inside | 1.5.1.43 | BP0732 | -
Carboxynorspermidine <=> Norspermidine + CO2 | Carboxynorspermidine <=> Norspermidine + CO2 | inside | 4.1.1.96 | BP0731 | -
D-Glycerate + ATP <=> 2-Phospho-D-glycerate + ADP | D-Glycerate + ATP <=> 2-Phospho-D-glycerate + ADP | inside | 2.7.1.165 | BP3332 | -
2-Phospho-D-glycerate <=> 3-Phospho-D-glycerate | 2-Phospho-D-glycerate <=> 3-Phospho-D-glycerate | inside | 5.4.2.12, 5.4.2.11 | BP0607 | -
(6E)-8-Oxogeranial + NADPH + H+ <=> (S)-8-Oxocitronellyl enol + NADP+ | H+ + NADPH + (6E)-8-Oxogeranial <=> (S)-8-Oxocitronellyl enol + NADP+ | inside | 1.3.1.122 | BP0887 | -
(6E)-8-Oxogeranial + NADH + H+ <=> (S)-8-Oxocitronellyl enol + NAD+ | H+ + NADH + (6E)-8-Oxogeranial <=> (S)-8-Oxocitronellyl enol + NAD+ | inside | 1.3.1.122 | BP0887 | -
(25R)-3alpha,7alpha,12alpha-Trihydroxy-5beta-cholestan-26-oyl-CoA <=> (25S)-3alpha,7alpha,12alpha-Trihydroxy-5beta-cholestan-26-oyl-CoA | (25R)-3alpha,7alpha,12alpha-Trihydroxy-5beta-cholestan-26-oyl-CoA <=> (25S)-3alpha,7alpha,12alpha-Trihydroxy-5beta-cholestan-26-oyl-CoA | inside | 5.1.99.4 | BP2941 or BP2096 | -
Maleylpyruvate <=> 3-Fumarylpyruvate | Maleylpyruvate <=> 3-Fumarylpyruvate | inside | 5.2.1.4, 5.2.1.2 | BP1238 | -
(S)-Hydroxyhexanoyl-CoA + NAD+ <=> 3-Oxohexanoyl-CoA + NADH + H+ | (S)-Hydroxyhexanoyl-CoA + NAD+ <=> 3-Oxohexanoyl-CoA + H+ + NADH | inside | 1.1.1.211, 1.1.1.35 | BP2770 | -
3-Methylbutanoyl-CoA + FAD <=> 3-Methylcrotonyl-CoA + FADH2 | FAD + 3-Methylbutanoyl-CoA <=> 3-Methylcrotonyl-CoA + FADH2 | inside | 1.3.8.4, 1.3.8.7 | BP0670 | -
ATP + 3-Methylcrotonyl-CoA + HCO3- <=> ADP + Orthophosphate + 3-Methylglutaconyl-CoA | 3-Methylcrotonyl-CoA + ATP + HCO3- <=> ADP + 3-Methylglutaconyl-CoA + Orthophosphate | inside | 6.4.1.4 | BP0448 and BP0449 | -
3-Hydroxyisovaleryl-CoA <=> 3-Methylcrotonyl-CoA + H2O | 3-Hydroxyisovaleryl-CoA <=> H2O + 3-Methylcrotonyl-CoA | inside | 4.2.1.17 | BP3198 or BP1808 or BP2677 or BP1782 or BP3277 or BP0309 | -
ATP + GDP <=> ADP + GTP | ATP + GDP <=> ADP + GTP | inside | 2.7.4.6 | BP2202 | -
6-Hydroxyprotopine <=> Dihydrosanguinarine + 2 H2O | 6-Hydroxyprotopine <=> 2 H2O + Dihydrosanguinarine | inside | - | - | -
(S)-2,3,4,5-Tetrahydropyridine-2-carboxylate + H2O <=> L-2-Aminoadipate 6-semialdehyde | H2O + (S)-2,3,4,5-Tetrahydropyridine-2-carboxylate <=> L-2-Aminoadipate 6-semialdehyde | inside | 1.2.1.31, 1.4.1.18 | - | -
Estradiol-17beta + NADP+ <=> Estrone + NADPH + H+ | NADP+ + Estradiol-17beta <=> H+ + Estrone + NADPH | inside | 1.1.1.62, 1.1.1.51 | BP2770 | -
Estradiol-17beta + NAD+ <=> Estrone + NADH + H+ | NAD+ + Estradiol-17beta <=> H+ + Estrone + NADH | inside | 1.1.1.62, 1.1.1.51 | BP2770 | -
(2R,3R)-3-Methylglutamyl-5-semialdehyde-N6-lysine <=> L-Pyrrolysine + H2O | (2R,3R)-3-Methylglutamyl-5-semialdehyde-N6-lysine <=> H2O + L-Pyrrolysine | inside | - | - | -
3-Hydroxy-OPC4-CoA <=> trans-2-Enoyl-OPC4-CoA + H2O | 3-Hydroxy-OPC4-CoA <=> H2O + trans-2-Enoyl-OPC4-CoA | inside | 4.2.1.74, 4.2.1.17 | BP1782 or BP0309 or BP2677 or BP3198 or BP1808 or BP3277 | -
Pyridoxamine + H2O + Oxygen <=> Pyridoxal + Ammonia + Hydrogen peroxide | H2O + Oxygen + Pyridoxamine <=> Ammonia + Pyridoxal + Hydrogen peroxide | inside | 1.4.3.5 | BP3251 | -
Pyridoxine + Oxygen <=> Pyridoxal + Hydrogen peroxide | Oxygen + Pyridoxine <=> Pyridoxal + Hydrogen peroxide | inside | 1.4.3.5, 1.1.3.12 | BP3251 | -
1-Phosphatidyl-D-myo-inositol + H2O <=> Inositol 1-phosphate + 1,2-Diacyl-sn-glycerol | H2O + 1-Phosphatidyl-D-myo-inositol <=> Inositol 1-phosphate + 1,2-Diacyl-sn-glycerol | inside | 3.1.4.11, 4.6.1.13, 3.1.4.3 | BP2337 | -
Inositol 1-phosphate + H2O <=> myo-Inositol + Orthophosphate | H2O + Inositol 1-phosphate <=> myo-Inositol + Orthophosphate | inside | 3.1.3.25 | BP1902 or BP2813 | -
1D-myo-Inositol 3-phosphate + H2O <=> myo-Inositol + Orthophosphate | H2O + 1D-myo-Inositol 3-phosphate <=> myo-Inositol + Orthophosphate | inside | 3.1.3.25 | BP1902 or BP2813 | -
myo-Inositol 4-phosphate + H2O <=> myo-Inositol + Orthophosphate | H2O + myo-Inositol 4-phosphate <=> myo-Inositol + Orthophosphate | inside | 3.1.3.25 | BP1902 or BP2813 | -
Uroporphyrinogen III <=> Coproporphyrinogen III + 4 CO2 | Uroporphyrinogen III <=> 4 CO2 + Coproporphyrinogen III | inside | 4.1.1.37 | BP3291 | -
Coproporphyrinogen III + Oxygen <=> Protoporphyrinogen IX + 2 CO2 + 2 H2O | Oxygen + Coproporphyrinogen III <=> 2 H2O + Protoporphyrinogen IX + 2 CO2 | inside | 1.3.3.3 | BP2310 | -
3-Methylbenzaldehyde + NADP+ + H2O <=> m-Methylbenzoate + NADPH + H+ | H2O + 3-Methylbenzaldehyde + NADP+ <=> m-Methylbenzoate + H+ + NADPH | inside | 1.2.1.28, 1.2.1.7 | BP2303 | -
(3R)-3-Hydroxybutanoyl-[acyl-carrier protein] <=> But-2-enoyl-[acyl-carrier protein] + H2O | (3R)-3-Hydroxybutanoyl-[acyl-carrier protein] <=> H2O + But-2-enoyl-[acyl-carrier protein] | inside | 4.2.1.59, 2.3.1.86, 2.3.1.85 | BP1430 | -
Butyryl-[acp] + NAD+ <=> But-2-enoyl-[acyl-carrier protein] + NADH + H+ | Butyryl-[acp] + NAD+ <=> H+ + But-2-enoyl-[acyl-carrier protein] + NADH | inside | 1.3.1.9 | BP1002 or BP3215 | -
4-Hydroxybenzaldehyde + NAD+ + H2O <=> 4-Hydroxybenzoate + NADH + H+ | H2O + NAD+ + 4-Hydroxybenzaldehyde <=> H+ + NADH + 4-Hydroxybenzoate | inside | 1.2.1.64, 1.2.1.28 | BP2303 | -
all-trans-Polyprenyl diphosphate + 4-Hydroxybenzoate <=> 4-Hydroxy-3-polyprenylbenzoate + Diphosphate | 4-Hydroxybenzoate + all-trans-Polyprenyl diphosphate <=> Diphosphate + 4-Hydroxy-3-polyprenylbenzoate | inside | 2.5.1.39 | BP3684 | -
2-Polyprenylphenol + CO2 <=> 4-Hydroxy-3-polyprenylbenzoate | 2-Polyprenylphenol + CO2 <=> 4-Hydroxy-3-polyprenylbenzoate | inside | 4.1.1.98 | BP1060 | -
Strictosidine aglycone <=> Dialdehyde | Strictosidine aglycone <=> Dialdehyde | inside | - | - | -
Dialdehyde + H+ <=> 4,21-Dehydrocorynantheine aldehyde + H2O | H+ + Dialdehyde <=> H2O + 4,21-Dehydrocorynantheine aldehyde | inside | - | - | -
4,21-Dehydrocorynantheine aldehyde <=> 4,21-Dehydrogeissoschizine | 4,21-Dehydrocorynantheine aldehyde <=> 4,21-Dehydrogeissoschizine | inside | - | - | -
4,21-Dehydrogeissoschizine <=> Cathenamine | 4,21-Dehydrogeissoschizine <=> Cathenamine | inside | - | - | -
Tetradecanoyl-CoA + FAD <=> trans-Tetradec-2-enoyl-CoA + FADH2 | FAD + Tetradecanoyl-CoA <=> trans-Tetradec-2-enoyl-CoA + FADH2 | inside | 1.3.8.7, 1.3.8.8, 1.3.8.9, 1.3.3.6 | BP0640 | -
(S)-3-Hydroxytetradecanoyl-CoA <=> trans-Tetradec-2-enoyl-CoA + H2O | (S)-3-Hydroxytetradecanoyl-CoA <=> H2O + trans-Tetradec-2-enoyl-CoA | inside | 4.2.1.74, 4.2.1.17 | BP3277 or BP1808 or BP2677 or BP3198 or BP1782 or BP0309 | -
2-Amino-3-oxo-4-phosphonooxybutyrate <=> 3-Amino-2-oxopropyl phosphate + CO2 | 2-Amino-3-oxo-4-phosphonooxybutyrate <=> 3-Amino-2-oxopropyl phosphate + CO2 | inside | 1.1.1.262 | - | -
(R)-2,3-Dihydroxy-3-methylbutanoate + NADP+ <=> 3-Hydroxy-3-methyl-2-oxobutanoic acid + NADPH + H+ | NADP+ + (R)-2,3-Dihydroxy-3-methylbutanoate <=> H+ + NADPH + 3-Hydroxy-3-methyl-2-oxobutanoic acid | inside | 1.1.1.86 | BP0791 | -
(S)-2-Acetolactate <=> 3-Hydroxy-3-methyl-2-oxobutanoic acid | (S)-2-Acetolactate <=> 3-Hydroxy-3-methyl-2-oxobutanoic acid | inside | 1.1.1.86, 5.4.99.3 | BP0791 | -
2-Methylcitrate <=> (Z)-But-2-ene-1,2,3-tricarboxylate + H2O | 2-Methylcitrate <=> H2O + (Z)-But-2-ene-1,2,3-tricarboxylate | inside | 4.2.1.79 | BP2371 | -
(2S,3R)-3-Hydroxybutane-1,2,3-tricarboxylate <=> (Z)-But-2-ene-1,2,3-tricarboxylate + H2O | (2S,3R)-3-Hydroxybutane-1,2,3-tricarboxylate <=> H2O + (Z)-But-2-ene-1,2,3-tricarboxylate | inside | 4.2.1.99 | BP2021 or BP2014 | -
ATP + IDP <=> ADP + ITP | ATP + IDP <=> ITP + ADP | inside | 2.7.4.6 | BP2202 | -
ITP + H2O <=> IMP + Diphosphate | H2O + ITP <=> Diphosphate + IMP | inside | 3.6.1.8, 3.6.1.66 | BP1593 | -
IMP + NAD+ + H2O <=> Xanthosine 5'-phosphate + NADH + H+ | H2O + NAD+ + IMP <=> Xanthosine 5'-phosphate + H+ + NADH | inside | 1.1.1.205 | BP2625 | -
XTP + H2O <=> Xanthosine 5'-phosphate + Diphosphate | H2O + XTP <=> Diphosphate + Xanthosine 5'-phosphate | inside | 3.6.1.66 | BP1593 | -
Xanthosine 5'-phosphate + H2O <=> Xanthosine + Orthophosphate | H2O + Xanthosine 5'-phosphate <=> Xanthosine + Orthophosphate | inside | 3.1.3.5 | BP1719 | -
Hexanoyl-[acp] + NAD+ <=> trans-Hex-2-enoyl-[acp] + NADH + H+ | Hexanoyl-[acp] + NAD+ <=> H+ + trans-Hex-2-enoyl-[acp] + NADH | inside | 1.3.1.9 | BP1002 or BP3215 | -
(R)-3-Hydroxyhexanoyl-[acp] <=> trans-Hex-2-enoyl-[acp] + H2O | (R)-3-Hydroxyhexanoyl-[acp] <=> H2O + trans-Hex-2-enoyl-[acp] | inside | 4.2.1.59, 2.3.1.86, 2.3.1.85 | BP1430 | -
(Z)-3-Ureidoacrylate peracid + NADH + H+ <=> Ureidoacrylate + NAD+ + H2O | H+ + NADH + (Z)-3-Ureidoacrylate peracid <=> H2O + NAD+ + Ureidoacrylate | inside | - | - | -
D-Fructose 1,6-bisphosphate + H2O <=> D-Fructose 6-phosphate + Orthophosphate | H2O + D-Fructose 1,6-bisphosphate <=> D-Fructose 6-phosphate + Orthophosphate | inside | 3.1.3.11 | BP0868 | -
D-Glucose 6-phosphate <=> D-Fructose 6-phosphate | D-Glucose 6-phosphate <=> D-Fructose 6-phosphate | inside | 5.3.1.9 | BP1971 or BP3142 | -
(S)-3-Hydroxyhexadecanoyl-CoA + NAD+ <=> 3-Oxopalmitoyl-CoA + NADH + H+ | (S)-3-Hydroxyhexadecanoyl-CoA + NAD+ <=> H+ + 3-Oxopalmitoyl-CoA + NADH | inside | 1.1.1.211, 1.1.1.35 | BP2770 | -
(3R)-3-Hydroxytetradecanoyl-[acyl-carrier protein] <=> trans-Tetradec-2-enoyl-[acp] + H2O | (3R)-3-Hydroxytetradecanoyl-[acyl-carrier protein] <=> H2O + trans-Tetradec-2-enoyl-[acp] | inside | 4.2.1.59, 2.3.1.86, 2.3.1.85 | BP1430 | -
Tetradecanoyl-[acp] + NAD+ <=> trans-Tetradec-2-enoyl-[acp] + NADH + H+ | Tetradecanoyl-[acp] + NAD+ <=> H+ + trans-Tetradec-2-enoyl-[acp] + NADH | inside | 1.3.1.9 | BP1002 or BP3215 | -
Phylloquinone + NADH + H+ <=> Phylloquinol + NAD+ | H+ + Phylloquinone + NADH <=> NAD+ + Phylloquinol | inside | 1.6.5.2 | BP1563 | -
Sedoheptulose 1,7-bisphosphate + H2O <=> Sedoheptulose 7-phosphate + Orthophosphate | H2O + Sedoheptulose 1,7-bisphosphate <=> Orthophosphate + Sedoheptulose 7-phosphate | inside | 3.1.3.11, 3.1.3.37 | BP0868 | -
Sedoheptulose 7-phosphate <=> D-glycero-beta-D-manno-Heptose 7-phosphate | Sedoheptulose 7-phosphate <=> D-glycero-beta-D-manno-Heptose 7-phosphate | inside | 5.3.1.28 | BP0388 | -
Estriol + NAD+ <=> 16alpha-Hydroxyestrone + NADH + H+ | NAD+ + Estriol <=> 16alpha-Hydroxyestrone + H+ + NADH | inside | 1.1.1.62 | BP2770 | -
Estriol + NADP+ <=> 16alpha-Hydroxyestrone + NADPH + H+ | NADP+ + Estriol <=> 16alpha-Hydroxyestrone + H+ + NADPH | inside | 1.1.1.62 | BP2770 | -
Lauroyl-CoA + FAD <=> 2-trans-Dodecenoyl-CoA + FADH2 | FAD + Lauroyl-CoA <=> FADH2 + 2-trans-Dodecenoyl-CoA | inside | 1.3.8.7, 1.3.8.8, 1.3.3.6 | BP0640 | -
(S)-3-Hydroxydodecanoyl-CoA <=> 2-trans-Dodecenoyl-CoA + H2O | (S)-3-Hydroxydodecanoyl-CoA <=> H2O + 2-trans-Dodecenoyl-CoA | inside | 4.2.1.74, 4.2.1.17 | BP1782 or BP2677 or BP3277 or BP1808 or BP0309 or BP3198 | -
Aminoacetone + CO2 <=> L-2-Amino-3-oxobutanoic acid | Aminoacetone + CO2 <=> L-2-Amino-3-oxobutanoic acid | inside | 1.1.1.381 | - | -
2-(1,2-Epoxy-1,2-dihydrophenyl)acetyl-CoA <=> 2-Oxepin-2(3H)-ylideneacetyl-CoA | 2-(1,2-Epoxy-1,2-dihydrophenyl)acetyl-CoA <=> 2-Oxepin-2(3H)-ylideneacetyl-CoA | inside | 5.3.3.18 | BP0417 | -
2 Geranylgeranyl diphosphate <=> Diphosphate + Prephytoene diphosphate | 2 Geranylgeranyl diphosphate <=> Diphosphate + Prephytoene diphosphate | inside | 2.5.1.32, 2.5.1.148 | BP1219 | -
Prephytoene diphosphate <=> Diphosphate + 15-cis-Phytoene | Prephytoene diphosphate <=> Diphosphate + 15-cis-Phytoene | inside | 2.5.1.32 | BP1219 | -
4-Trimethylammoniobutanal + NAD+ + H2O <=> 4-Trimethylammoniobutanoate + NADH + H+ | H2O + NAD+ + 4-Trimethylammoniobutanal <=> H+ + NADH + 4-Trimethylammoniobutanoate | inside | 1.2.1.47, 1.2.1.3 | BP0465 or BP2157 or BP2303 | -
(R)-3-(3,4-Dihydroxyphenyl)lactate + NAD+ <=> 3-(3,4-Dihydroxyphenyl)pyruvate + NADH + H+ | NAD+ + (R)-3-(3,4-Dihydroxyphenyl)lactate <=> H+ + 3-(3,4-Dihydroxyphenyl)pyruvate + NADH | inside | 1.1.1.237 | BP3543 | -
(R)-3-(3,4-Dihydroxyphenyl)lactate + NADP+ <=> 3-(3,4-Dihydroxyphenyl)pyruvate + NADPH + H+ | NADP+ + (R)-3-(3,4-Dihydroxyphenyl)lactate <=> H+ + 3-(3,4-Dihydroxyphenyl)pyruvate + NADPH | inside | 1.1.1.237 | BP3543 | -
ATP + L-Homoserine <=> ADP + O-Phospho-L-homoserine | ATP + L-Homoserine <=> ADP + O-Phospho-L-homoserine | inside | 2.7.1.39 | BP1084 | -
O-Phospho-L-homoserine + H2O <=> L-Threonine + Orthophosphate | H2O + O-Phospho-L-homoserine <=> L-Threonine + Orthophosphate | inside | 4.2.3.1 | BP2783 | -
L-Histidinol + NAD+ <=> L-Histidinal + NADH + H+ | L-Histidinol + NAD+ <=> H+ + NADH + L-Histidinal | inside | 1.1.1.23 | BP3768 | -
L-Histidinal + H2O + NAD+ <=> L-Histidine + NADH + H+ | H2O + NAD+ + L-Histidinal <=> H+ + L-Histidine + NADH | inside | 1.1.1.23 | BP3768 | -
4-Aminobutyraldehyde + NAD+ + H2O <=> 4-Aminobutanoate + NADH + H+ | H2O + NAD+ + 4-Aminobutyraldehyde <=> H+ + NADH + 4-Aminobutanoate | inside | 1.2.1.19, 1.2.1.3 | BP2303 or BP0465 or BP2157 | -
4-Aminobutyraldehyde + NADP+ + H2O <=> 4-Aminobutanoate + NADPH + H+ | H2O + NADP+ + 4-Aminobutyraldehyde <=> H+ + NADPH + 4-Aminobutanoate | inside | 1.2.1.3 | BP0465 or BP2303 or BP2157 | -
3,4-Dihydroxymandelaldehyde + NADP+ + H2O <=> 3,4-Dihydroxymandelate + NADPH + H+ | H2O + 3,4-Dihydroxymandelaldehyde + NADP+ <=> H+ + NADPH + 3,4-Dihydroxymandelate | inside | 1.2.1.5 | BP0207 or BP0360 | -
3,4-Dihydroxymandelaldehyde + NAD+ + H2O <=> 3,4-Dihydroxymandelate + NADH + H+ | H2O + 3,4-Dihydroxymandelaldehyde + NAD+ <=> H+ + NADH + 3,4-Dihydroxymandelate | inside | 1.2.1.5 | BP0207 or BP0360 | -
ATP + Pyridoxamine <=> ADP + Pyridoxamine phosphate | ATP + Pyridoxamine <=> ADP + Pyridoxamine phosphate | inside | 2.7.1.35 | BP1321 | -
(3R,6Z,9Z,12Z,15Z,18Z,21Z)-3-Hydroxytetracosahexaenoyl-CoA <=> (2E,6Z,9Z,12Z,15Z,18Z,21Z)-Tetracosaheptaenoyl-CoA + H2O | (3R,6Z,9Z,12Z,15Z,18Z,21Z)-3-Hydroxytetracosahexaenoyl-CoA <=> H2O + (2E,6Z,9Z,12Z,15Z,18Z,21Z)-Tetracosaheptaenoyl-CoA | inside | 4.2.1.119 | BP3201 | -
Methylimidazole acetaldehyde + NAD+ + H2O <=> Methylimidazoleacetic acid + NADH + H+ | H2O + NAD+ + Methylimidazole acetaldehyde <=> H+ + Methylimidazoleacetic acid + NADH | inside | 1.2.1.5 | BP0207 or BP0360 | -
3-Hydroxy-OPC8-CoA + NAD+ <=> 3-Oxo-OPC8-CoA + NADH + H+ | NAD+ + 3-Hydroxy-OPC8-CoA <=> H+ + NADH + 3-Oxo-OPC8-CoA | inside | 1.1.1.211, 1.1.1.35 | BP2770 | -
ATP + NAD+ <=> ADP + NADP+ | ATP + NAD+ <=> ADP + NADP+ | inside | 2.7.1.23 | BP2505 | -
HCO3- + H+ <=> CO2 + H2O | H+ + HCO3- <=> H2O + CO2 | inside | 4.2.1.1 | BP3425 | -
(3R,6Z,9Z,12Z,15Z,18Z)-3-Hydroxytetracosapentaenoyl-CoA <=> (2E,6Z,9Z,12Z,15Z,18Z)-Tetracosahexaenoyl-CoA + H2O | (3R,6Z,9Z,12Z,15Z,18Z)-3-Hydroxytetracosapentaenoyl-CoA <=> H2O + (2E,6Z,9Z,12Z,15Z,18Z)-Tetracosahexaenoyl-CoA | inside | 4.2.1.119 | BP3201 | -
Phthalate + Oxygen + NADH + H+ <=> cis-4,5-Dihydroxycyclohexa-1(6),2-diene-1,2-dicarboxylate + NAD+ | Oxygen + H+ + NADH + Phthalate <=> NAD+ + cis-4,5-Dihydroxycyclohexa-1(6),2-diene-1,2-dicarboxylate | inside | 1.14.12.7 | BP3712 or BP3722 | -
(S)-3-Hydroxytetradecanoyl-CoA + NAD+ <=> 3-Oxotetradecanoyl-CoA + NADH | NAD+ + (S)-3-Hydroxytetradecanoyl-CoA <=> NADH + 3-Oxotetradecanoyl-CoA | inside | 1.1.1.211, 1.1.1.35 | BP2770 | -
3-Hydroxy-OPC6-CoA <=> trans-2-Enoyl-OPC6-CoA + H2O | 3-Hydroxy-OPC6-CoA <=> H2O + trans-2-Enoyl-OPC6-CoA | inside | 4.2.1.74, 4.2.1.17 | BP1808 or BP2677 or BP0309 or BP3277 or BP1782 or BP3198 | -
Hexadecanoyl-[acp] + NAD+ <=> trans-Hexadec-2-enoyl-[acp] + NADH + H+ | NAD+ + Hexadecanoyl-[acp] <=> H+ + trans-Hexadec-2-enoyl-[acp] + NADH | inside | 1.3.1.9 | BP1002 or BP3215 | -
(3R)-3-Hydroxypalmitoyl-[acyl-carrier protein] <=> trans-Hexadec-2-enoyl-[acp] + H2O | (3R)-3-Hydroxypalmitoyl-[acyl-carrier protein] <=> H2O + trans-Hexadec-2-enoyl-[acp] | inside | 4.2.1.59, 2.3.1.86, 2.3.1.85 | BP1430 | -
ATP + 3-[(3aS,4S,7aS)-7a-Methyl-1,5-dioxo-octahydro-1H-inden-4-yl]propanoate + CoA <=> AMP + Diphosphate + 3-[(3aS,4S,7aS)-7a-Methyl-1,5-dioxo-octahydro-1H-inden-4-yl]propanoyl-CoA | ATP + 3-[(3aS,4S,7aS)-7a-Methyl-1,5-dioxo-octahydro-1H-inden-4-yl]propanoate + CoA <=> Diphosphate + 3-[(3aS,4S,7aS)-7a-Methyl-1,5-dioxo-octahydro-1H-inden-4-yl]propanoyl-CoA + AMP | inside | 6.2.1.41 | BP3246 | -
2 Monodehydroascorbate <=> Dehydroascorbate + Ascorbate | 2 Monodehydroascorbate <=> Ascorbate + Dehydroascorbate | inside | 1.11.1.11 | - | -
Ascorbate <=> L-xylo-Hexulonolactone | Ascorbate <=> L-xylo-Hexulonolactone | inside | 1.1.3.8 | - | -
Trypanothione + Dehydroascorbate <=> Trypanothione disulfide + Ascorbate | Trypanothione + Dehydroascorbate <=> Trypanothione disulfide + Ascorbate | inside | - | - | -
Trypanothione + Tryparedoxin disulfide <=> Trypanothione disulfide + Tryparedoxin | Trypanothione + Tryparedoxin disulfide <=> Trypanothione disulfide + Tryparedoxin | inside | - | - | -
(R)-2,3-Dihydroxy-3-methylbutanoate + NADP+ <=> (S)-2-Acetolactate + NADPH + H+ | NADP+ + (R)-2,3-Dihydroxy-3-methylbutanoate <=> H+ + NADPH + (S)-2-Acetolactate | inside | 1.1.1.86, 1.1.1.383 | BP0791 | -
3-Hydroxypropanoate + CoA <=> 3-Hydroxypropionyl-CoA + H2O | 3-Hydroxypropanoate + CoA <=> H2O + 3-Hydroxypropionyl-CoA | inside | 3.1.2.4 | BP1446 | -
L-Dopachrome + 3,4-Dihydroxy-L-phenylalanine <=> 2-Carboxy-2,3-dihydro-5,6-dihydroxyindole + Dopaquinone | L-Dopachrome + 3,4-Dihydroxy-L-phenylalanine <=> 2-Carboxy-2,3-dihydro-5,6-dihydroxyindole + Dopaquinone | inside | - | - | -

Subsystem: Metabolic pathways